One subsystem of Methanosaeta_concilii (thepanlab/ProStoichiometric), a genome-scale metabolic model of Methanothrix soehngenii: 4 reactions and 2 genes.
The model file names no subsystems; reactions are grouped by the subsystem or pathway that their identifiers have in BiGG, VMH, KEGG or MetaCyc, so a group may be only a fragment of its pathway.

1. Hydroxymethylglutaryl CoA reductase, EC 1.1.1.34
   CoA + R Mevalonate + 2 NADP+ ⇌ 2 H+ + Hydroxymethylglutaryl CoA + 2 NADPH  (cytosol)
   Genes: CP002565_1_2277

2. Mevalonate kinase  atp, EC 2.7.1.36
   ATP + R Mevalonate → R 5 Phosphomevalonate + ADP + H+  (cytosol)
   Genes: CP002565_1_2202

3. Phosphomevalonate kinase, EC 2.7.4.2
   R 5 Phosphomevalonate + ATP → R 5 Diphosphomevalonate + ADP  (cytosol)

4. Diphosphomevalonate decarboxylase, EC 4.1.1.33
   R 5 Diphosphomevalonate + ATP → ADP + CO2 + Isopentenyl diphosphate + Phosphate  (cytosol)

Subsystem: Sterol Biosynthesis